One subsystem of AGORA2 Lactobacillus paracasei BD II, a genome-scale metabolic model of Lactobacillus paracasei BD II, version 2.01: 11 reactions and 20 genes.
Reactions are grouped by the subsystem they have in other AGORA2 strains.

1. tRNA uracil 4-sulfurtransferase
   Adenylyl-[ThiS protein] + S-sulfanylcysteine-[IscS protein] + NADPH <=> AMP + HS-[IscS protein] + NADP+ + Thiocarboxy-[ThiS protein]  (cytoplasm)
   Genes: 998820.3.1432_21.peg

2. thiazole phosphate synthesis
   ATP + L-cysteine + 1-deoxy-D-xylulose 5-phosphate + L-tyrosine => 4-Hydroxy-benzyl alcohol + 4-Methyl-5-(2-phosphoethyl)-thiazole + L-alanine + AMP + CO2 + H2O + H+ + Diphosphate  (cytoplasm)
   Genes: unknown genes and (WP_012491544.1 or LCBD_RS07375 or WP_014566510.1 or WP_003570154.1) and unknown genes

3. thiamine-phosphate diphosphorylase, EC 2.5.1.3
   2-Methyl-4-amino-5-hydroxymethylpyrimidine diphosphate + 4-Methyl-5-(2-phosphoethyl)-thiazole + H+ => Diphosphate + Thiamin monophosphate  (cytoplasm)
   Genes: LCBD_RS01555

4. thiamine-phosphate kinase, EC 2.7.4.16
   ATP + Thiamin monophosphate => ADP + Thiamine diphosphate  (cytoplasm)
   Genes: WP_003564536.1 or LCBD_RS06125

5. Thiamine-phosphate diphosphorylase
   2-Methyl-4-amino-5-hydroxymethylpyrimidine diphosphate + 4-Methyl-5-[2-(phosphonooxy)ethyl]-1,3-thiazole-2-carboxylate + 2 H+ <=> CO2 + Diphosphate + Thiamin monophosphate  (cytoplasm)
   Genes: 998820.3.311_5.peg

6. Thiamin Pyrophosphokinase (Ec 2.7.6.2)
   ATP + Thiamin => AMP + H+ + Thiamine diphosphate  (cytoplasm)
   Genes: LCBD_RS08910

7. thiamine kinase, EC 2.7.1.89
   ATP + Thiamin => ADP + H+ + Thiamin monophosphate  (cytoplasm)
   Genes: WP_003568831.1

8. thiaminase, EC 3.5.99.2
   H2O + Thiamin => 4-Amino-5-hydroxymethyl-2-methylpyrimidine + 4-Methyl-5-(2-hydroxyethyl)-thiazole + H+  (cytoplasm)
   Genes: LCBD_RS01540 or WP_003571992.1 or LCBD_RS15130

9. hydroxymethylpyrimidine kinase (ATP), EC 2.7.1.49
   4-Amino-5-hydroxymethyl-2-methylpyrimidine + ATP => 4-Amino-2-methyl-5-phosphomethylpyrimidine + ADP + H+  (cytoplasm)
   Genes: LCBD_RS03705 or LCBD_RS01560

10. phosphomethylpyrimidine kinase, EC 2.7.4.7
   4-Amino-2-methyl-5-phosphomethylpyrimidine + ATP => 2-Methyl-4-amino-5-hydroxymethylpyrimidine diphosphate + ADP  (cytoplasm)
   Genes: 998820.3.312_18.peg or 998820.3.744_18.peg

11. hydroxyethylthiazole kinase, EC 2.7.1.50
   4-Methyl-5-(2-hydroxyethyl)-thiazole + ATP => 4-Methyl-5-(2-phosphoethyl)-thiazole + ADP + H+  (cytoplasm)
   Genes: WP_012490901.1 or LCBD_RS01550

Genes: WP_012490901.1, LCBD_RS01550, LCBD_RS03705, LCBD_RS01560, 998820.3.312_18.peg, 998820.3.744_18.peg, 998820.3.1432_21.peg, WP_012491544.1, LCBD_RS07375, WP_014566510.1, WP_003570154.1, LCBD_RS08910, WP_003568831.1, LCBD_RS01540, WP_003571992.1, LCBD_RS15130, WP_003564536.1, LCBD_RS06125, LCBD_RS01555, 998820.3.311_5.peg

Subsystem: Thiamine metabolism